Fatty acid biosynthesis in Streptococcus gordonii
Subsystem of 1302.83 (emmamglass/Bacterial_Pathogens_GENRE_Database), a genome-scale metabolic model of Streptococcus gordonii. It holds 40 reactions and 15 genes.
The model file names no subsystems; reactions are grouped by the subsystem or pathway that their identifiers have in BiGG, VMH, KEGG or MetaCyc, so a group may be only a fragment of its pathway.
Identifiers like sgo:SGO_1689 are KEGG genes, often of other species, which seem to stand in for this genome's matching genes.

1. ACCOACr (rxn38011_c), EC 6.4.1.2
   ATP + Acetyl-CoA + H2CO3 → Malonyl-CoA + ADP + Phosphate + H+  (cytosol)
   Genes: sgo:SGO_1689 or sgo:SGO_1691 or sgo:SGO_1687 or sgo:SGO_1688

2. FabD (rxn30156_c), EC 2.3.1.39, 2.3.1.85, 2.3.1.86
   H+ + Malonyl-CoA + ACP ⇌ CoA + Malonyl-acyl-carrierprotein-  (cytosol)
   Genes: sgo:SGO_1694

3. 3-oxo-hexanoyl-[acyl-carrier protein] synthase (rxn38482_c), EC 2.3.1.179, 2.3.1.180, 2.3.1.41
   Malonyl-acyl-carrierprotein- + Butyryl-ACP ⇌ CO2 + 3-Oxohexanoyl-[acp] + ACP  (cytosol)
   Genes: sgo:SGO_1692

4. 3-Hydroxyhexanoyl-[Acyl-Carrier Protein] Reductase (rxn38484_c), EC 1.1.1.100, 2.3.1.85, 2.3.1.86
   D-3-Hydroxyhexanoyl-[acp] + NADP ⇌ 3-Oxohexanoyl-[acp] + NADPH  (cytosol)
   Genes: sgo:SGO_1693 or acy:Anacy_0348 or soi:I872_08105 or sti:Sthe_0394

5. Fatty-Acyl-Acp Hydrolase (N-C8:0) (rxn34727_c), EC 3.1.2.-, 3.1.2.14
   H2O + Octanoyl-ACP ⇌ octanoate + H+ + ACP  (cytosol)
   Genes: sgo:SGO_1328

6. Fatty-Acyl-Acp Hydrolase (N-C10:0) (rxn34719_c), EC 3.1.2.-, 3.1.2.14
   H2O + Decanoyl-ACP ⇌ Decanoate + H+ + ACP  (cytosol)
   Genes: sgo:SGO_1328

7. 3.1.2.21-RXN (rxn37968_c), EC 3.1.2.14
   H2O + Dodecanoyl-ACP ⇌ ddca + H+ + ACP  (cytosol)
   Genes: sgo:SGO_1328

8. 3-oxoacyl-[acyl-carrier-protein] synthase (rxn31276_c), EC 2.3.1.179, 2.3.1.180, 2.3.1.41
   Myristoyl-ACP + Malonyl-acyl-carrierprotein- ⇌ CO2 + 3-oxohexadecanoyl-acp + ACP  (cytosol)
   Genes: sgo:SGO_1692

9. (3R)-3-Hydroxypalmitoyl-[acyl-carrier-protein]:NADP+ oxidoreductase (rxn31257_c), EC 1.1.1.100, 2.3.1.85, 2.3.1.86
   R-3-hydroxypalmitoyl-acyl-carrierprotein- + NADP + 2 H+ ⇌ 3-oxohexadecanoyl-acp + NADPH  (cytosol)
   Genes: sgo:SGO_1693 or acy:Anacy_0348 or soi:I872_08105 or sti:Sthe_0394

10. 3-oxo-decanoyl-[acyl-carrier protein] synthase (rxn38486_c), EC 2.3.1.179, 2.3.1.180, 2.3.1.41
   Octanoyl-ACP + Malonyl-acyl-carrierprotein- ⇌ CO2 + 3-oxodecanoyl-acp + ACP  (cytosol)
   Genes: sgo:SGO_1692

11. (3R)-3-Hydroxydecanoyl-[acyl-carrier-protein]:NADP+ oxidoreductase (rxn31255_c), EC 1.1.1.100, 2.3.1.85, 2.3.1.86
   (R)-3-Hydroxydecanoyl-[acyl-carrier protein] + NADP ⇌ 3-oxodecanoyl-acp + NADPH + H+  (cytosol)
   Genes: sgo:SGO_1693 or acy:Anacy_0348 or soi:I872_08105 or sti:Sthe_0394

12. Beta-Ketoacyl-Acp Synthetase (rxn38490_c), EC 2.3.1.179, 2.3.1.180, 2.3.1.41
   Dodecanoyl-ACP + Malonyl-acyl-carrierprotein- ⇌ CO2 + 3-oxotetradecanoyl-acp + ACP  (cytosol)
   Genes: sgo:SGO_1692

13. 3-Oxo-Meristoyl-[Acyl-Carrier Protein] Reductase (rxn38492_c), EC 1.1.1.100, 2.3.1.85, 2.3.1.86
   HMA + NADP ⇌ 3-oxotetradecanoyl-acp + NADPH  (cytosol)
   Genes: sgo:SGO_1693 or acy:Anacy_0348 or soi:I872_08105 or sti:Sthe_0394

14. 3-oxo-octanoyl-[acyl-carrier protein] synthase (rxn38485_c), EC 2.3.1.179, 2.3.1.180, 2.3.1.41
   H+ + Hexanoyl-ACP + Malonyl-acyl-carrierprotein- ⇌ CO2 + 3-oxooctanoyl-acp + ACP  (cytosol)
   Genes: sgo:SGO_1692

15. (3R)-3-Hydroxyoctanoyl-[acyl-carrier-protein]:NADP+ oxidoreductase (rxn31256_c), EC 1.1.1.100, 2.3.1.85, 2.3.1.86
   (R)-3-Hydroxyoctanoyl-[acyl-carrier protein] + NADP ⇌ 3-oxooctanoyl-acp + NADPH + H+  (cytosol)
   Genes: sgo:SGO_1693 or acy:Anacy_0348 or soi:I872_08105 or sti:Sthe_0394

16. Acetoacetyl-[Acyl-Carrier Protein] Synthase (rxn37965_c), EC 2.3.1.179, 2.3.1.180, 2.3.1.41
   Acetyl-ACP + Malonyl-acyl-carrierprotein- ⇌ CO2 + Acetoacetyl-ACP + ACP  (cytosol)
   Genes: sgo:SGO_1692

17. (3R)-3-Hydroxybutanoyl-[acyl-carrier protein]:NADP+ oxidoreductase (rxn31254_c), EC 1.1.1.100, 2.3.1.85, 2.3.1.86
   (R)-3-Hydroxybutanoyl-[acyl-carrier protein] + NADP ⇌ Acetoacetyl-ACP + NADPH  (cytosol)
   Genes: sgo:SGO_1693 or acy:Anacy_0348 or soi:I872_08105 or sti:Sthe_0394

18. 3-oxo-dodecanoyl-[acyl-carrier protein] synthase (rxn38487_c), EC 2.3.1.179, 2.3.1.180, 2.3.1.41
   Decanoyl-ACP + Malonyl-acyl-carrierprotein- ⇌ CO2 + 3-oxododecanoyl-acp + ACP  (cytosol)
   Genes: sgo:SGO_1692

19. 3-Oxo-Dodecanoyl-[Acyl-Carrier Protein] Reductase (rxn38489_c), EC 1.1.1.100, 2.3.1.85, 2.3.1.86
   D-3-Hydroxydodecanoyl-[acp] + NADP ⇌ 3-oxododecanoyl-acp + NADPH  (cytosol)
   Genes: sgo:SGO_1693 or acy:Anacy_0348 or soi:I872_08105 or sti:Sthe_0394

20. 3-Oxoacyl-[Acyl-Carrier-Protein] Synthase Homolog (rxn30096_c), EC 2.3.1.-, 2.3.1.179, 2.3.1.41
   H+ + hexadecanoyl-acp + Malonyl-acyl-carrierprotein- ⇌ CO2 + ACP + 3-Oxostearoyl-[acp]  (cytosol)
   Genes: sgo:SGO_1692

21. rxn11700 (rxn11700_c), EC 3.1.2.14
   H2O + Stearoyl-[acyl-carrier protein] ⇌ H+ + ocdca + ACP  (cytosol)

22. 3-oxoacyl-[acyl-carrier-protein] reductase (rxn30175_c), EC 1.1.1.100
   3-Oxostearoyl-[acp] + NADPH + H+ ⇌ 3-Hydroxystearoyl-[acp] + NADP  (cytosol)
   Genes: sgo:SGO_1693 or acy:Anacy_0348 or soi:I872_08105 or sti:Sthe_0394

23. 3-Hydroxyacyl-Thioester Dehydratase (rxn30140_c), EC 4.2.1.-
   3-Hydroxystearoyl-[acp] ⇌ H2O + (2E)-Octadecenoyl-[acp]  (cytosol)
   Genes: sgo:SGO_1690

24. Trans-Octadec-2-Enoyl-[Acyl-Carrier-Protein] Reductase (rxn25720_c), EC 1.3.1.-, 1.3.1.9
   Stearoyl-[acyl-carrier protein] + NAD ⇌ (2E)-Octadecenoyl-[acp] + NADH + H+  (cytosol)
   Genes: sgo:SGO_1695

25. 2enoyl-acp reductase (c4:0) (rxn31253_c), EC 1.3.1.9, 2.3.1.86
   Butyryl-ACP + NAD ⇌ But-2-enoyl-[acyl-carrier protein] + NADH + 2 H+  (cytosol)
   Genes: sgo:SGO_1695

26. Crotonoyl-[Acyl-Carrier-Protein] Hydratase (rxn31321_c), EC 4.2.1.58
   (R)-3-Hydroxybutanoyl-[acyl-carrier protein] ⇌ H2O + But-2-enoyl-[acyl-carrier protein]  (cytosol)
   Genes: sgo:SGO_1690

27. C-acyltransferase(decarboxylating, oxoacyl- and enoyl-reducing) (rxn31275_c), EC 1.3.1.9, 2.3.1.86
   Myristoyl-ACP + NAD ⇌ (2E)-Tetradecenoyl-[acp] + NADH + 2 H+  (cytosol)
   Genes: sgo:SGO_1695

28. Fatty-Acid Synthase (rxn31326_c), EC 2.3.1.85, 2.3.1.86, 4.2.1.59
   HMA ⇌ H2O + (2E)-Tetradecenoyl-[acp]  (cytosol)
   Genes: sgo:SGO_1690

29. Trans Dodec-2-Enoyl-[Acp] Reductase (rxn25749_c), EC 1.3.1.9, 2.3.1.86
   Dodecanoyl-ACP + NAD ⇌ (2E)-Dodecenoyl-[acp] + NADH + 2 H+  (cytosol)
   Genes: sgo:SGO_1695

30. Fatty-Acid Synthase (rxn31325_c), EC 2.3.1.85, 2.3.1.86, 4.2.1.58
   D-3-Hydroxydodecanoyl-[acp] ⇌ H2O + (2E)-Dodecenoyl-[acp]  (cytosol)
   Genes: sgo:SGO_1690

31. 2enoyl-acp reductase (c16:0) (rxn31277_c), EC 1.3.1.9, 2.3.1.86
   hexadecanoyl-acp + NAD ⇌ (2E)-Hexadecenoyl-[acp] + NADH + H+  (cytosol)
   Genes: sgo:SGO_1695

32. Fatty-Acid Synthase (rxn31327_c), EC 2.3.1.85, 2.3.1.86, 4.2.1.61
   2 H+ + R-3-hydroxypalmitoyl-acyl-carrierprotein- ⇌ H2O + (2E)-Hexadecenoyl-[acp]  (cytosol)
   Genes: sgo:SGO_1690

33. Trans Oct-2-Enoyl-[Acp] Reductase (rxn25746_c), EC 1.3.1.9, 2.3.1.86
   Octanoyl-ACP + NAD ⇌ (2E)-Octenoyl-[acp] + NADH + H+  (cytosol)
   Genes: sgo:SGO_1695

34. Fatty-Acid Synthase (rxn31323_c), EC 2.3.1.85, 2.3.1.86, 4.2.1.58
   (R)-3-Hydroxyoctanoyl-[acyl-carrier protein] ⇌ H2O + (2E)-Octenoyl-[acp]  (cytosol)
   Genes: sgo:SGO_1690

35. 2enoyl-acp reductase (c10:0) (rxn31272_c), EC 1.3.1.9, 2.3.1.86
   Decanoyl-ACP + NAD ⇌ NADH + 2 H+ + (2E)-Decenoyl-[acp]  (cytosol)
   Genes: sgo:SGO_1695

36. decenoyl-[acyl-carrier-protein] delta2-trans-delta3-cis-isomerase (rxn07455_c), EC 5.3.3.14
   (2E)-Decenoyl-[acp] ⇌ cis-3-Decenoyl-[acyl-carrier protein]  (cytosol)
   Genes: sgo:SGO_1700

37. Fatty-Acid Synthase (rxn31324_c), EC 2.3.1.85, 2.3.1.86, 4.2.1.58
   (R)-3-Hydroxydecanoyl-[acyl-carrier protein] ⇌ H2O + H+ + (2E)-Decenoyl-[acp]  (cytosol)
   Genes: sgo:SGO_1690

38. Trans Hex-2-Enoyl-[Acp]-Reductase (rxn25745_c), EC 1.3.1.9, 2.3.1.86
   Hexanoyl-ACP + NAD ⇌ (2E)-Hexenoyl-[acp] + NADH + H+  (cytosol)
   Genes: sgo:SGO_1695

39. Fatty-Acid Synthase (rxn31322_c), EC 2.3.1.85, 2.3.1.86, 4.2.1.58
   D-3-Hydroxyhexanoyl-[acp] ⇌ H2O + (2E)-Hexenoyl-[acp]  (cytosol)
   Genes: sgo:SGO_1690

40. Acyl-Coenzyme A Ligase (rxn37337_c), EC 6.2.1.3
   Palmitate + ATP + CoA → Palmitoyl-CoA + PPi + AMP + H+  (cytosol)
   Genes: ipo:Ilyop_2170

Genes: sgo:SGO_1700, sgo:SGO_1689, sgo:SGO_1691, sgo:SGO_1687, sgo:SGO_1688, sgo:SGO_1693, acy:Anacy_0348, soi:I872_08105, sti:Sthe_0394, sgo:SGO_1695, sgo:SGO_1328, ipo:Ilyop_2170, sgo:SGO_1692, sgo:SGO_1690, sgo:SGO_1694